RECON4_modified (SysBioChalmers/EnzymeConstrained_humanModels): Cholesterol biosynthesis 1 (Bloch pathway)
Organism: an organism or community that the file does not name
27 reactions and 20 genes.

reaction | equation | compartment | EC | gene rule | PMID
HMR_1440 | 2 H+ + HMG-CoA + 2 NADPH -> (R)-mevalonate + CoA + 2 NADP+ | cytosol | 1.1.1.34 | HMGCR | -
HMR_1445 | (R)-mevalonate + ATP -> (R)-5-phosphomevalonate + ADP | cytosol | 2.7.1.36 | MVK | -
HMR_1448 | (R)-5-diphosphomevalonate + ADP <-> (R)-5-phosphomevalonate + ATP | cytosol | 2.7.4.2 | PMVK | -
HMR_1454 | isopentenyl-pPP -> dimethylallyl-PP | cytosol | 5.3.3.2 | IDI1 or IDI2 | -
Farnesyl-Diphosphate:Farnesyl-Diphosphate Farnesyltransferase | PPi + presqualene-PP <-> 2 farnesyl-PP | cytosol | 2.5.1.21 | FDFT1 | -
Presqualene-Diphosphate Diphosphate-Lyase (Reducing, Squalene-Forming) | H+ + NADPH + presqualene-PP -> NADP+ + PPi + squalene | cytosol | 2.5.1.21 | FDFT1 | -
HMR_1470 | H+ + NADPH + O2 + squalene -> H2O + NADP+ + squalene 2,3-oxide | cytosol | 1.14.13.132 | SQLE | -
HMR_1473 | squalene 2,3-oxide -> lanosterol | cytosol | 5.4.99.7 | LSS | -
Sterol 14Alpha-Demethylase | H+ + lanosterol + NADPH + O2 -> 4,4-dimethyl-14alpha-hydroxymethyl-5alpha-cholesta-8,24-dien-3beta-ol + H2O + NADP+ | cytosol | 1.14.13.70 | CYP51A1 | -
Sterol 14Alpha-Demethylase | 4,4-dimethyl-14alpha-hydroxymethyl-5alpha-cholesta-8,24-dien-3beta-ol + H+ + NADPH + O2 -> 4,4-dimethyl-14alpha-formyl-5alpha-cholesta-8,24-dien-3beta-ol + 2 H2O + NADP+ | cytosol | 1.14.13.70 | CYP51A1 | -
Sterol 14Alpha-Demethylase | 4,4-dimethyl-14alpha-formyl-5alpha-cholesta-8,24-dien-3beta-ol + H+ + NADPH + O2 -> 4,4-dimethyl-5alpha-cholesta-8,14,24-trien-3beta-ol + formate + H2O + NADP+ | cytosol | 1.14.13.70 | CYP51A1 | -
HMR_1484 | 4,4-dimethyl-5alpha-cholesta-8,14,24-trien-3beta-ol + H+ + NADPH -> 14-demethyllanosterol + NADP+ | cytosol | 1.3.1.70 | LBR or TM7SF2 | -
Methylsterol Monooxygenase | 14-demethyllanosterol + H+ + NADPH + O2 -> 4alpha-hydroxymethyl-4beta-methyl-5alpha-cholesta-8,24-dien-3beta-ol + H2O + NADP+ | cytosol | 1.14.13.72 | MSMO1 or FAXDC2 | -
Methylsterol Monooxygenase | 4alpha-hydroxymethyl-4beta-methyl-5alpha-cholesta-8,24-dien-3beta-ol + H+ + NADPH + O2 -> 4alpha-formyl-4beta-methyl-5alpha-cholesta-8,24-dien-3beta-ol + 2 H2O + NADP+ | cytosol | 1.14.13.72 | MSMO1 or FAXDC2 | -
Methylsterol Monooxygenase | 4alpha-formyl-4beta-methyl-5alpha-cholesta-8,24-dien-3beta-ol + H+ + NADPH + O2 -> 4alpha-carboxy-4beta-methyl-5alpha-cholesta-8,24-dien-3beta-ol + H2O + NADP+ | cytosol | 1.14.13.72 | MSMO1 or FAXDC2 | -
3Beta-Hydroxysteroid-4Alpha-Carboxylate 3-Dehydrogenase (Decarboxylating) | 4alpha-carboxy-4beta-methyl-5alpha-cholesta-8,24-dien-3beta-ol + NADP+ -> 3-keto-4-methylzymosterol + CO2 + H+ + NADPH | cytosol | 1.1.1.170 | NSDHL or MAGEA2B | -
3Beta-Hydroxysteroid 3-Dehydrogenase | 3-keto-4-methylzymosterol + 3 H+ + NADP+ <-> 4alpha-methylzymosterol + NADPH | cytosol | 1.1.1.270 | HSD17B7 | -
Methylsterol Monooxygenase | 4alpha-methylzymosterol + H+ + NADPH + O2 -> 4alpha-hydroxymethyl-5alpha-cholesta-8,24-dien-3beta-ol + H2O + NADP+ | cytosol | 1.14.13.72 | MSMO1 or FAXDC2 | -
Methylsterol Monooxygenase | 4alpha-hydroxymethyl-5alpha-cholesta-8,24-dien-3beta-ol + H+ + NADPH + O2 -> 4alpha-formyl-5alpha-cholesta-8,24-dien-3beta-ol + 2 H2O + NADP+ | cytosol | 1.14.13.72 | MSMO1 or FAXDC2 | -
Methylsterol Monooxygenase | 4alpha-formyl-5alpha-cholesta-8,24-dien-3beta-ol + H+ + NADPH + O2 -> 4alpha-carboxy-5alpha-cholesta-8,24-dien-3beta-ol + H2O + NADP+ | cytosol | 1.14.13.72 | MSMO1 or FAXDC2 | -
3Beta-Hydroxysteroid-4Alpha-Carboxylate 3-Dehydrogenase (Decarboxylating) | 4alpha-carboxy-5alpha-cholesta-8,24-dien-3beta-ol + NADP+ -> 5alpha-cholesta-8,24-dien-3-one + CO2 + H+ + NADPH | cytosol | 1.1.1.170 | NSDHL | -
3Beta-Hydroxysteroid 3-Dehydrogenase | 5alpha-cholesta-8,24-dien-3-one + H+ + NADPH -> NADP+ + zymosterol | cytosol | 1.1.1.270 | HSD17B7 | -
HMR_1512 | zymosterol -> 5alpha-cholesta-7,24-dien-3beta-ol | cytosol | 5.3.3.5 | EBP | -
HMR 1516 | 5alpha-cholesta-7,24-dien-3beta-ol + H+ + NADPH + O2 -> 7-dehydrodesmosterol + 2 H2O + NADP+ | cytosol | 1.14.21.6 | SC5D | -
HMR_1519 | 7-dehydrodesmosterol + H+ + NADPH -> desmosterol + NADP+ | cytosol | 1.3.1.21 | DHCR7 | -
HMR_1526 | desmosterol + H+ + NADPH -> cholesterol + NADP+ | cytosol | 1.3.1.72 | DHCR24 | -
HMR_1496 | 4alpha-carboxy-4beta-methyl-5alpha-cholesta-8,24-dien-3beta-ol + NAD+ -> 3-keto-4-methylzymosterol + CO2 + H+ + NADH | cytosol | 1.1.1.170 | NSDHL | -

Genes: HMGCR, MVK, PMVK, IDI1, IDI2, FDFT1, SQLE, LSS, CYP51A1, LBR, TM7SF2, MSMO1, FAXDC2, NSDHL, MAGEA2B, HSD17B7, EBP, SC5D, DHCR7, DHCR24